Cardiolipin Biosynthesis CL(20:0/20:3(8Z,11Z,14Z)/20:4(5Z,8Z,11Z,14Z)/20:4(5Z,8Z,11Z,14Z)) (SMP0086643, PW087662)

Organism: Caenorhabditis elegans
Category: Metabolite Pathway / Metabolic

Steps
1. NADH + Dihydroxyacetone phosphate + Hydrogen Ion => NAD + Glycerol 3-phosphate; enzyme: Glycerol-3-phosphate dehydrogenase [NAD(+)], cytoplasmic (gpdh-2)
2. Eicosanoyl-CoA + Glycerol 3-phosphate => Coenzyme A + LPA(20:0/0:0); enzyme: Probable glycerol-3-phosphate acyltransferase, mitochondrial (acl-6)
3. LPA(20:0/0:0) + Dihomo-gamma-Linolenoyl-CoA => Coenzyme A + PA(20:0/20:3(8Z,11Z,14Z)); enzyme: Putative 1-acyl-sn-glycerol-3-phosphate acyltransferase acl-1 (acl-1)
4. Transport: PA(20:0/20:3(8Z,11Z,14Z)) [Mitochondrial Outer Membrane] => PA(20:0/20:3(8Z,11Z,14Z)) [Mitochondrial Inner Membrane]
5. Cytidine triphosphate + PA(20:0/20:3(8Z,11Z,14Z)) => Pyrophosphate + CDP-DG(20:0/20:3(8Z,11Z,14Z)); enzyme: Phosphatidate cytidylyltransferase (cdgs-1); EC 2.7.7.41
6. CDP-DG(20:0/20:3(8Z,11Z,14Z)) + Glycerol 3-phosphate => Cytidine monophosphate + PGP(20:0/20:3(8Z,11Z,14Z)); enzyme: CDP-diacylglycerol--glycerol-3-phosphate 3-phosphatidyltransferase (pgs-1); EC 2.7.8.5
7. Water + PGP(20:0/20:3(8Z,11Z,14Z)) => PG(20:0/20:3(8Z,11Z,14Z)) + Phosphate; enzyme: Uncharacterized protein (F13D11.3)
8. PG(20:0/20:3(8Z,11Z,14Z)) + CDP-DG(20:4(5Z,8Z,11Z,14Z)/20:4(5Z,8Z,11Z,14Z)) => Cytidine monophosphate + CL(20:0/20:3(8Z,11Z,14Z)/20:4(5Z,8Z,11Z,14Z)/20:4(5Z,8Z,11Z,14Z)); enzyme: Probable cardiolipin synthase (CMP-forming) (crls-1)

Linked pathways
Glycolysis via Dihydroxyacetone phosphate

Proteins
Probable glycerol-3-phosphate dehydrogenase 2 (gpdh-2, P34517); Probable cardiolipin synthase (CMP-forming) (crls-1, O01916); Uncharacterized protein (F13D11.3, Q19388); CDP-diacylglycerol--glycerol-3-phosphate 3-phosphatidyltransferase (pgs-1, Q9BL79); Phosphatidate cytidylyltransferase (cdgs-1, P53439); Putative 1-acyl-sn-glycerol-3-phosphate acyltransferase acl-1 (acl-1, Q93841); Probable glycerol-3-phosphate acyltransferase, mitochondrial (acl-6, Q22949)

Metabolites
CDP-DG(20:0/20:3(8Z,11Z,14Z)); CDP-DG(20:4(5Z,8Z,11Z,14Z)/20:4(5Z,8Z,11Z,14Z)); CL(20:0/20:3(8Z,11Z,14Z)/20:4(5Z,8Z,11Z,14Z)/20:4(5Z,8Z,11Z,14Z)); Coenzyme A; Cytidine monophosphate; Cytidine triphosphate; Dihomo-gamma-Linolenoyl-CoA; Dihydroxyacetone phosphate; Eicosanoyl-CoA; Glycerol 3-phosphate; Hydrogen Ion; LPA(20:0/0:0); NAD; NADH; PA(20:0/20:3(8Z,11Z,14Z)); PG(20:0/20:3(8Z,11Z,14Z)); PGP(20:0/20:3(8Z,11Z,14Z)); Phosphate; Pyrophosphate; Water

Description
Cardiolipin (CL) is an important component of the inner mitochondrial membrane where it constitutes about 20% of the total lipid composition. It is essential for the optimal function of numerous enzymes that are involved in mitochondrial energy metabolism (Wikipedia). Cardiolipin biosynthesis occurs mainly in the mitochondria, but there also exists an alternative synthesis route for CDP-diacylglycerol that takes place in the endoplasmic reticulum. This second route may supplement this pathway. All membrane-localized enzymes are coloured dark green in the image. First, dihydroxyacetone phosphate (or glycerone phosphate) from glycolysis is used by the cytosolic enzyme glycerol-3-phosphate dehydrogenase [NAD(+)] to synthesize sn-glycerol 3-phosphate. Second, the mitochondrial outer membrane enzyme glycerol-3-phosphate acyltransferase esterifies an acyl-group to the sn-1 position of sn-glycerol 3-phosphate to form 1-acyl-sn-glycerol 3-phosphate (lysophosphatidic acid or LPA). Third, the enzyme 1-acyl-sn-glycerol-3-phosphate acyltransferase converts LPA into phosphatidic acid (PA or 1,2-diacyl-sn-glycerol 3-phosphate) by esterifying an acyl-group to the sn-2 position of the glycerol backbone. PA is then transferred to the inner mitochondrial membrane to continue cardiolipin synthesis. Fourth, magnesium-dependent phosphatidate cytidylyltransferase catalyzes the conversion of PA into CDP-diacylglycerol. Fifth, CDP-diacylglycerol--glycerol-3-phosphate 3-phosphatidyltransferase synthesizes phosphatidylglycerophosphate (PGP). Sixth, phosphatidylglycerophosphatase and protein-tyrosine phosphatase dephosphorylates PGP to form phosphatidylglycerol (PG). Last, cardiolipin synthase catalyzes the synthesis of cardiolipin by transferring a phosphatidyl group from a second CDP-diacylglycerol to PG.

References
PMID 22409430, PMID 28978773, PMID 26121959, PMID 7906398, PMID 9851916, PMID 24449268